AGORA 1.03 Klebsiella pneumoniae pneumoniae MGH78578: Benzoate degradation
Organism: Klebsiella pneumoniae pneumoniae MGH78578
9 reactions and 10 genes.

1. 2-Oxo-2,5-dihydrofuran-5-acetate delta3-delat2-isomerase (25K5O2AI)
   Muconolactone ⇌ 5-Oxo-4,5-dihydrofuran-2-acetate  (cytosol)
   Genes: 272620.3.peg.1885

2. 3-oxoadipate enol-lactone hydrolase (OXOAEL), EC 3.1.1.24
   5-Oxo-4,5-dihydrofuran-2-acetate + Water → 3-Oxoadipate + proton  (cytosol)
   Genes: 272620.3.peg.1549

3. protocatechuate 3,4-dioxygenase (34DCCBR)
   Protocatechuate + O2 ⇌ 3-Carboxy-cis,cis-muconate + 2 proton  (cytosol)
   Genes: 272620.3.peg.1961 and 272620.3.peg.1962

4. 2-Carboxy-2,5-dihydro-5-oxofuran-2-acetate lyase (decyclizing) (PCAB)
   2-Carboxy-2,5-dihydro-5-oxofuran-2-acetate ⇌ 3-Carboxy-cis,cis-muconate + proton  (cytosol)
   Genes: 272620.3.peg.1548

5. benzoate 1,2-dioxygenase (BZ12DOX), EC 1.14.12.10
   benzoate + proton + Nicotinamide adenine dinucleotide - reduced + O2 → cis-1,2-dihydroxycyclohexa-3,5-diene-1-carboxylate + Nicotinamide adenine dinucleotide  (cytosol)
   Genes: 272620.3.peg.1883

6. Benzoate 1,2-dioxygenase, NADP (BZ12DOXy)
   benzoate + proton + Nicotinamide adenine dinucleotide phosphate - reduced + O2 → cis-1,2-dihydroxycyclohexa-3,5-diene-1-carboxylate + Nicotinamide adenine dinucleotide phosphate  (cytosol)
   Genes: 272620.3.peg.1883

7. catechol 1,2-dioxygenase (CATDOX), EC 1.13.11.1
   Catechol + O2 → cis,cis-Muconate + proton  (cytosol)
   Genes: 272620.3.peg.1884

8. muconate cycloisomerase (MUCCYCI), EC 5.5.1.1
   cis,cis-Muconate + proton ⇌ mucolactone  (cytosol)
   Genes: 272620.3.peg.1886

9. 4-carboxymuconolactone decarboxylase (CMLDC), EC 4.1.1.44
   2-Carboxy-2,5-dihydro-5-oxofuran-2-acetate + proton → 5-Oxo-4,5-dihydrofuran-2-acetate + carbon dioxide  (cytosol)
   Genes: 272620.3.peg.1659 or 272620.3.peg.3319

Genes: 272620.3.peg.1885, 272620.3.peg.1961, 272620.3.peg.1962, 272620.3.peg.1883, 272620.3.peg.1884, 272620.3.peg.1659, 272620.3.peg.3319, 272620.3.peg.1886, 272620.3.peg.1549, 272620.3.peg.1548